Cofactor and Prosthetic Group Biosynthesis in Yersinia enterocolitica subsp enterocolitica 8081
Subsystem of EMBL GEMs Yersinia enterocolitica subsp enterocolitica 8081, a genome-scale metabolic model of Yersinia enterocolitica subsp enterocolitica 8081. It holds 172 reactions and 170 genes.
The model file names no subsystems; reactions are grouped by the subsystem or pathway that their identifiers have in BiGG, VMH, KEGG or MetaCyc, so a group may be only a fragment of its pathway.

1. 4-amino-4-deoxychorismate synthase (ADCS), EC 2.6.1.85
   Chorismate + L-Glutamine → 4-amino-4-deoxychorismate + L-Glutamate  (cytosol)
   Genes: YP_001006057.1 and YP_001008103.1

2. 4-aminobenzoate synthase (ADCL), EC 4.1.3.38
   4-amino-4-deoxychorismate → 4-Aminobenzoate + H+ + Pyruvate  (cytosol)
   Genes: YP_001005927.1 or YP_001005928.1

3. Dihydropteroate synthase (DHPS2), EC 2.5.1.15
   4-Aminobenzoate + 6-hydroxymethyl-dihydropterin pyrophosphate → Dihydropteroate + Diphosphate  (cytosol)
   Genes: YP_001004799.1

4. Dihydrofolate synthase (DHFS), EC 6.3.2.17
   ATP + Dihydropteroate + L-Glutamate → ADP + 7,8-Dihydrofolate + H+ + Phosphate  (cytosol)
   Genes: YP_001005633.1

5. Dihydrofolate reductase (DHFR), EC 1.5.1.3
   7,8-Dihydrofolate + H+ + NADPH ⇌ NADP+ + 5,6,7,8-Tetrahydrofolate  (cytosol)
   Genes: YP_001004979.1

6. 1-deoxy-D-xylulose 5-phosphate synthase (DXPS), EC 2.2.1.7
   Glyceraldehyde 3-phosphate + H+ + Pyruvate → CO2 + 1-deoxy-D-xylulose 5-phosphate  (cytosol)
   Genes: YP_001007336.1

7. 1-deoxy-D-xylulose reductoisomerase (DXPRIi), EC 1.1.1.267
   1-deoxy-D-xylulose 5-phosphate + H+ + NADPH → 2-C-methyl-D-erythritol 4-phosphate + NADP+  (cytosol)
   Genes: YP_001007454.1

8. 2-C-methyl-D-erythritol 4-phosphate cytidylyltransferase (MEPCT), EC 2.7.7.60
   2-C-methyl-D-erythritol 4-phosphate + CTP + H+ → 4-(cytidine 5'-diphospho)-2-C-methyl-D-erythritol + Diphosphate  (cytosol)
   Genes: YP_001005110.1

9. 4-(cytidine 5'-diphospho)-2-C-methyl-D-erythritol kinase (CDPMEK), EC 2.7.1.148
   4-(cytidine 5'-diphospho)-2-C-methyl-D-erythritol + ATP → 2-phospho-4-(cytidine 5'-diphospho)-2-C-methyl-D-erythritol + ADP + H+  (cytosol)
   Genes: YP_001006647.1

10. 2-C-methyl-D-erythritol 2,4-cyclodiphosphate synthase (MECDPS), EC 4.6.1.12
   2-phospho-4-(cytidine 5'-diphospho)-2-C-methyl-D-erythritol → 2-C-methyl-D-erythritol 2,4-cyclodiphosphate + CMP  (cytosol)
   Genes: YP_001005111.1

11. 2C-methyl-D-erythritol 2,4 cyclodiphosphate dehydratase (MECDPDH2)
   2-C-methyl-D-erythritol 2,4-cyclodiphosphate + NADH → 1-hydroxy-2-methyl-2-(E)-butenyl 4-diphosphate + H2O + NAD+  (cytosol)
   Genes: YP_001005405.1

12. 1-hydroxy-2-methyl-2-(E)-butenyl 4-diphosphate reductase (dmpp) (DMPPS), EC 1.17.1.2
   H+ + 1-hydroxy-2-methyl-2-(E)-butenyl 4-diphosphate + NADH → Dimethylallyl diphosphate + H2O + NAD+  (cytosol)
   Genes: YP_001004972.1 or YP_001005835.1

13. Dimethylallyltranstransferase (DMATT), EC 2.5.1.1
   Dimethylallyl diphosphate + Isopentenyl diphosphate → Geranyl diphosphate + Diphosphate  (cytosol)
   Genes: YP_001007335.1

14. Geranyltranstransferase (GRTT), EC 2.5.1.10
   Geranyl diphosphate + Isopentenyl diphosphate → Farnesyl diphosphate + Diphosphate  (cytosol)
   Genes: YP_001007335.1

15. Heme O synthase (HEMEOS), EC 2.5.1.-
   Farnesyl diphosphate + H2O + Protoheme → Heme O + Diphosphate  (cytosol)
   Genes: YP_001007327.1

16. Octaprenyl pyrophosphate synthase (OCTDPS), EC 2.5.1.90
   Farnesyl diphosphate + 5 Isopentenyl diphosphate → All-trans-Octaprenyl diphosphate + 5 Diphosphate  (cytosol)
   Genes: YP_001004787.1

17. 1,4-dihydroxy-2-naphthoate octaprenyltransferase (DHNAOT4), EC 2.5.1.74
   1,4-Dihydroxy-2-naphthoate + H+ + All-trans-Octaprenyl diphosphate → 2-Demethylmenaquinol 8 + CO2 + Diphosphate  (cytosol)
   Genes: YP_001004497.1

18. S-adenosylmethione:2-demthylmenaquinole methyltransferase (menaquinone 8) (AMMQLT8), EC 2.1.1.163
   2-Demethylmenaquinol 8 + S-Adenosyl-L-methionine → S-Adenosyl-L-homocysteine + H+ + Menaquinol 8  (cytosol)
   Genes: YP_001004641.1 or YP_001007370.1

19. Hydroxybenzoate octaprenyltransferase (HBZOPT), EC 2.5.1.39
   4-Hydroxybenzoate + All-trans-Octaprenyl diphosphate → 3-Octaprenyl-4-hydroxybenzoate + Diphosphate  (cytosol)
   Genes: YP_001008006.1

20. Octaprenyl-hydroxybenzoate decarboxylase (OPHBDC), EC 4.1.1.98
   3-Octaprenyl-4-hydroxybenzoate + H+ → 2-Octaprenylphenol + CO2  (cytosol)
   Genes: YP_001004650.1 or YP_001005637.1 or (YP_001004650.1 and YP_001005637.1)

21. 2-Octaprenylphenol hydroxylase (OPHHX)
   2-Octaprenylphenol + 0.5 O2 → 2-Octaprenyl-6-hydroxyphenol  (cytosol)
   Genes: YP_001004643.1

22. Undecaprenyl diphosphate synthase (UDCPDPS), EC 2.5.1, 2.5.1.31, 2.5.1.
   Farnesyl diphosphate + 8 Isopentenyl diphosphate → 8 Diphosphate + Undecaprenyl diphosphate  (cytosol)
   Genes: YP_001007453.1

23. Isopentenyl-diphosphate D-isomerase (IPDDI), EC 5.3.3.2
   Isopentenyl diphosphate ⇌ Dimethylallyl diphosphate  (cytosol)
   Genes: YP_001005645.1

24. 1-hydroxy-2-methyl-2-(E)-butenyl 4-diphosphate reductase (ipdp) (IPDPS), EC 1.17.1.2
   H+ + 1-hydroxy-2-methyl-2-(E)-butenyl 4-diphosphate + NADH → H2O + Isopentenyl diphosphate + NAD+  (cytosol)
   Genes: YP_001004972.1 or YP_001005835.1

25. 2C-methyl-D-erythritol 2,4 cyclodiphosphate dehydratase (MECDPDH5)
   2-C-methyl-D-erythritol 2,4-cyclodiphosphate + 2 Flavodoxin reduced + H+ → 2 Flavodoxin semi oxidized + 1-hydroxy-2-methyl-2-(E)-butenyl 4-diphosphate + H2O  (cytosol)
   Genes: YP_001005405.1 and YP_001007161.1

26. Pyridoxine 5'-phosphate synthase (PDX5PS)
   1-deoxy-D-xylulose 5-phosphate + NAD+ + O-Phospho-4-hydroxy-L-threonine → CO2 + H+ + 2 H2O + NADH + Pyridoxine 5'-phosphate + Phosphate  (cytosol)
   Genes: YP_001004983.1 and YP_001005353.1

27. Pyridoxine 5'-phosphate oxidase (PDX5POi), EC 1.4.3.5
   O2 + Pyridoxine 5'-phosphate → Hydrogen peroxide + Pyridoxal 5'-phosphate  (cytosol)
   Genes: YP_001004747.1 or YP_001006380.1

28. D-alanine transaminase (ALATA_D2)
   D-Alanine + Pyridoxal 5'-phosphate → Pyridoxamine 5'-phosphate + Pyruvate  (cytosol)
   Genes: YP_001005381.1 or YP_001005802.1

29. Hypothetical enyme (HYPOE), EC 3.1.3.74
   H2O + Pyridoxamine 5'-phosphate → Phosphate + Pyridoxamine  (cytosol)
   Genes: YP_001007171.1

30. Pyridoxamine kinase (PYDAMK), EC 2.7.1.35
   ATP + Pyridoxamine → ADP + H+ + Pyridoxamine 5'-phosphate  (cytosol)
   Genes: YP_001006378.1

31. Pyridoxamine 5'-phosphate oxidase (PYAM5PO), EC 1.4.3.5
   H2O + O2 + Pyridoxamine 5'-phosphate → Hydrogen peroxide + Ammonium + Pyridoxal 5'-phosphate  (cytosol)
   Genes: YP_001004747.1 or YP_001006380.1

32. Alanine transaminase (ALATA_L2)
   L-Alanine + Pyridoxal 5'-phosphate → Pyridoxamine 5'-phosphate + Pyruvate  (cytosol)
   Genes: YP_001005381.1 or YP_001005802.1

33. Pyridoxal 5-phosphate phosphatase (PYDXPP), EC 3.1.3.74
   H2O + Pyridoxal 5'-phosphate → Phosphate + Pyridoxal  (cytosol)
   Genes: YP_001004596.1 or YP_001007098.1 or YP_001007171.1 or YP_001007307.1

34. Pyridoxal kinase (PYDXK), EC 2.7.1.35
   ATP + Pyridoxal → ADP + H+ + Pyridoxal 5'-phosphate  (cytosol)
   Genes: YP_001006378.1

35. Pyridoxine 5-phosphate phosphatase (PDXPP), EC 3.1.3.74
   H2O + Pyridoxine 5'-phosphate → Phosphate + Pyridoxine  (cytosol)
   Genes: YP_001007098.1 or YP_001007171.1

36. Pyridoxine kinase (PYDXNK), EC 2.7.1.35
   ATP + Pyridoxine → ADP + H+ + Pyridoxine 5'-phosphate  (cytosol)
   Genes: YP_001006378.1

37. Thiazole phosphate synthesis (THZPSN)
   ATP + L-Cysteine + 1-deoxy-D-xylulose 5-phosphate + L-Tyrosine → 4-Methyl-5-(2-phosphoethyl)-thiazole + L-Alanine + AMP + CO2 + H+ + H2O + Diphosphate + 4-Hydroxy-benzyl alcohol  (cytosol)
   Genes: YP_001004671.1 and YP_001004672.1 and YP_001004674.1 and YP_001007332.1 and YP_001007333.1

38. Thiamine-phosphate diphosphorylase (TMPPP), EC 2.5.1.3
   2-Methyl-4-amino-5-hydroxymethylpyrimidine diphosphate + 4-Methyl-5-(2-phosphoethyl)-thiazole + H+ → Diphosphate + Thiamin monophosphate  (cytosol)
   Genes: YP_001008366.1

39. Thiamine-phosphate kinase (TMPK), EC 2.7.4.16
   ATP + Thiamin monophosphate → ADP + Thiamine diphosphate  (cytosol)
   Genes: YP_001007339.1

40. 2-oxoglutarate decarboxylase (OXGDC2), EC 4.1.1.71
   2-Oxoglutarate + H+ + Thiamine diphosphate → CO2 + Succinate semialdehyde-thiamin diphosphate anion  (cytosol)
   Genes: YP_001005690.1

41. 2-succinyl-6-hydroxy-2,4-cyclohexadiene 1-carboxylate synthase (SHCHCS2)
   Isochorismate + Succinate semialdehyde-thiamin diphosphate anion → 2-Succinyl-6-hydroxy-2,4-cyclohexadiene-1-carboxylate + Pyruvate + Thiamine diphosphate  (cytosol)
   Genes: YP_001005690.1

42. O-succinylbenzoate-CoA synthase (SUCBZS), EC 4.2.1.113
   2-Succinyl-6-hydroxy-2,4-cyclohexadiene-1-carboxylate → H2O + O-Succinylbenzoate  (cytosol)
   Genes: YP_001005693.1

43. O-succinylbenzoate-CoA ligase (SUCBZL), EC 6.2.1.26
   ATP + CoA + O-Succinylbenzoate → AMP + Diphosphate + O-Succinylbenzoyl-CoA  (cytosol)
   Genes: YP_001005694.1

44. 1,4-dihydroxy-2-napthoyl-CoA synthase (DHNCOAS)
   H+ + O-Succinylbenzoyl-CoA → 1,4-dihydroxy-2-napthoyl-CoA + H2O  (cytosol)
   Genes: YP_001005692.1

45. 1,4-dihydroxy-2-napthoyl-CoA thioesterase (DHNCOAT)
   1,4-dihydroxy-2-napthoyl-CoA + H2O → CoA + 1,4-Dihydroxy-2-naphthoate + H+  (cytosol)
   Genes: YP_001007124.1

46. Naphthoate synthase (NPHS), EC 4.1.3.36
   O-Succinylbenzoyl-CoA → CoA + 1,4-Dihydroxy-2-naphthoate  (cytosol)
   Genes: YP_001005692.1 or YP_001006831.1

47. Thiamin pyrophosphatase (TDP), EC 3.6.1.15
   H2O + Thiamine diphosphate → H+ + Phosphate + Thiamin monophosphate  (cytosol)
   Genes: YP_001006009.1

48. Gamma-glutamylcysteine synthetase (GLUCYS), EC 6.3.2.2
   ATP + L-Cysteine + L-Glutamate → ADP + Gamma-L-Glutamyl-L-cysteine + H+ + Phosphate  (cytosol)
   Genes: YP_001005176.1

49. Glutathione synthetase (GTHS), EC 6.3.2.3
   ATP + Gamma-L-Glutamyl-L-cysteine + Glycine → ADP + Reduced glutathione + H+ + Phosphate  (cytosol)
   Genes: YP_001007593.1

50. Formaldehyde glutathione ligase (spontaneous) (FALGTHLs), EC 4.4.1.22
   Formaldehyde + Reduced glutathione ⇌ Hydroxymethylglutathione  (cytosol)
   Genes: none (spontaneous)

51. Formaldehyde dehydrogenase (FALDH2), EC 1.1.1, 1.1.1.284
   Hydroxymethylglutathione + NAD+ ⇌ S-Formylglutathione + H+ + NADH  (cytosol)
   Genes: YP_001007010.1

52. S-Formylglutathione hydralase (SFGTHi), EC 3.1.2.12
   S-Formylglutathione + H2O → Formate + Reduced glutathione + H+  (cytosol)
   Genes: YP_001007011.1

53. Glutathione oxidoreductase (GTHOr), EC 1.8.1.7
   Oxidized glutathione + H+ + NADPH ⇌ 2 Reduced glutathione + NADP+  (cytosol)
   Genes: YP_001008198.1

54. Glutamyl-tRNA synthetase (GLUTRS), EC 6.1.1.24
   ATP + L-Glutamate + TRNA (Glu) → AMP + L-Glutamyl-tRNA(Glu) + Diphosphate  (cytosol)
   Genes: YP_001005068.2 or YP_001005540.1

55. Glutamyl-tRNA reductase (GLUTRR), EC 1.2.1.70
   L-Glutamyl-tRNA(Glu) + H+ + NADPH → L-Glutamate 1-semialdehyde + NADP+ + TRNA (Glu)  (cytosol)
   Genes: YP_001006645.1

56. Glutamate-1-semialdehyde aminotransferase (G1SAT), EC 5.4.3.8
   L-Glutamate 1-semialdehyde ⇌ 5-Amino-4-oxopentanoate  (cytosol)
   Genes: YP_001005078.1

57. Porphobilinogen synthase (PPBNGS), EC 4.2.1.24
   2 5-Amino-4-oxopentanoate → H+ + 2 H2O + Porphobilinogen  (cytosol)
   Genes: YP_001004648.1

58. Hydroxymethylbilane synthase (HMBS), EC 4.3.1.8
   H2O + 4 Porphobilinogen → Hydroxymethylbilane + 4 Ammonium  (cytosol)
   Genes: YP_001004576.1

59. Uroporphyrinogen-III synthase (UPP3S), EC 4.2.1.75
   Hydroxymethylbilane → H2O + Uroporphyrinogen III  (cytosol)
   Genes: YP_001004575.1

60. Uroporphyrinogen methyltransferase (UPP3MT), EC 2.1.1.107
   2 S-Adenosyl-L-methionine + Uroporphyrinogen III → 2 S-Adenosyl-L-homocysteine + Dihydrosirohydrochlorin + H+  (cytosol)
   Genes: YP_001004574.1 or YP_001005104.1 or YP_001008113.1

61. Sirohydrochlorin dehydrogenase (NAD) (SHCHD2), EC 1.3.1.76
   Dihydrosirohydrochlorin + NAD+ → H+ + NADH + Sirohydrochlorin  (cytosol)
   Genes: YP_001005104.1 or YP_001008113.1

62. Sirohydrochlorin ferrochelatase (SHCHF), EC 4.99.1.4
   Fe2+ + Sirohydrochlorin → 3 H+ + Siroheme  (cytosol)
   Genes: YP_001005104.1 or YP_001008113.1

63. Uroporphyrinogen decarboxylase (uroporphyrinogen III) (UPPDC1), EC 4.1.1.37
   4 H+ + Uroporphyrinogen III → 4 CO2 + Coproporphyrinogen III  (cytosol)
   Genes: YP_001004678.1

64. Coproporphyrinogen oxidase (O2 required) (CPPPGO), EC 1.3.3.3
   Coproporphyrinogen III + 2 H+ + O2 → 2 CO2 + 2 H2O + Protoporphyrinogen IX  (cytosol)
   Genes: YP_001004713.1 or YP_001005494.1 or YP_001007888.1

65. Protoporphyrinogen oxidase (aerobic) (PPPGO), EC 1.3.3.4
   1.5 O2 + Protoporphyrinogen IX → 3 H2O + Protoporphyrin  (cytosol)
   Genes: YP_001004656.1 or YP_001006643.1

66. Ferrochelatase (FCLT), EC 4.99.1.1
   Fe2+ + Protoporphyrin → 2 H+ + Protoheme  (cytosol)
   Genes: YP_001007270.1

67. Protoporphyrinogen oxidase (anaerobic) (PPPGO3), EC 1.3.3.4
   3 Fumarate + Protoporphyrinogen IX → Protoporphyrin + 3 Succinate  (cytosol)
   Genes: YP_001004656.1

68. Oxygen Independent coproporphyrinogen-III oxidase (CPPPGO2), EC 1.3.99.22
   2 S-Adenosyl-L-methionine + Coproporphyrinogen III → 2 CO2 + 2 5'-Deoxyadenosine + 2 L-Methionine + Protoporphyrinogen IX  (cytosol)
   Genes: YP_001004421.1 or YP_001007604.1

69. 5'-deoxyadenosine nuclosidase (5DOAN)
   5'-Deoxyadenosine + H2O → 5'-deoxyribose + Adenine  (cytosol)
   Genes: YP_001005083.1

70. O-Phospho-4-hydroxy-L-threonine:2-oxoglutarate aminotransferase (OHPBAT), EC 2.6.1.52
   L-Glutamate + 2-Oxo-3-hydroxy-4-phosphobutanoate ⇌ 2-Oxoglutarate + O-Phospho-4-hydroxy-L-threonine  (cytosol)
   Genes: YP_001005832.1

71. 4-Hydroxy-L-threonine synthase (4HTHRS), EC 4.2.3.1
   H2O + O-Phospho-4-hydroxy-L-threonine → 4-Hydroxy-L-threonine + Phosphate  (cytosol)
   Genes: YP_001004956.1

72. S-adenosylmethione:2-demethylmenaquinone methyltransferase (AMMQT8_2)
   2-Demethylmenaquinone 8 + S-Adenosyl-L-methionine → S-Adenosyl-L-homocysteine + H+ + Menaquinone 8  (cytosol)
   Genes: YP_001004496.1 or YP_001006257.1

73. L-aspartate oxidase (ASPO4)
   L-Aspartate + Menaquinone 8 → H+ + Iminoaspartate + Menaquinol 8  (cytosol)
   Genes: YP_001005342.1

74. Quinolinate synthase (QULNS), EC 2.5.1.72
   Dihydroxyacetone phosphate + Iminoaspartate → 2 H2O + Phosphate + Quinolinate  (cytosol)
   Genes: YP_001007117.1

75. Nicotinate-nucleotide diphosphorylase (carboxylating) (NNDPR), EC 2.4.2.19
   2 H+ + 5-Phospho-alpha-D-ribose 1-diphosphate + Quinolinate → CO2 + Nicotinate D-ribonucleotide + Diphosphate  (cytosol)
   Genes: YP_001005039.1

76. 4-amino-2-methyl-5-phosphomethylpyrimidine synthetase (AMPMS)
   5-amino-1-(5-phospho-D-ribosyl)imidazole + H2O → 4-Amino-2-methyl-5-phosphomethylpyrimidine + 2 Formate + 4 H+  (cytosol)
   Genes: YP_001004675.1

77. Phosphomethylpyrimidine kinase (PMPK), EC 2.7.4.7
   4-Amino-2-methyl-5-phosphomethylpyrimidine + ATP → 2-Methyl-4-amino-5-hydroxymethylpyrimidine diphosphate + ADP  (cytosol)
   Genes: YP_001005420.1

78. 2-Methyl-4-amino-5-hydroxymethylpyrimidine diphosphatase (2MAHMP)
   2-Methyl-4-amino-5-hydroxymethylpyrimidine diphosphate + H2O → 4-Amino-2-methyl-5-phosphomethylpyrimidine + H+ + Phosphate  (cytosol)
   Genes: YP_001006009.1 or YP_001007307.1

79. 4-amino-2-methyl-5-phosphomethylpyrimidine synthetase (AMPMS2)
   5-amino-1-(5-phospho-D-ribosyl)imidazole + H2O + NAD+ → 4-Amino-2-methyl-5-phosphomethylpyrimidine + 2 Formate + 3 H+ + NADH  (cytosol)
   Genes: YP_001004675.1

80. Aspartate 1-decarboxylase (ASP1DC), EC 4.1.1.15
   L-Aspartate + H+ → Beta-Alanine + CO2  (cytosol)
   Genes: YP_001005063.1

81. Pantothenate synthase (PANTS), EC 6.3.2.1
   Beta-Alanine + ATP + (R)-Pantoate → AMP + H+ + (R)-Pantothenate + Diphosphate  (cytosol)
   Genes: YP_001005064.1

82. Pantothenate kinase (PNTK), EC 2.7.1.33
   ATP + (R)-Pantothenate → D-4'-Phosphopantothenate + ADP + H+  (cytosol)
   Genes: YP_001004659.1

83. Phosphopantothenate-cysteine ligase (PPNCL2), EC 6.3.2.5
   D-4'-Phosphopantothenate + CTP + L-Cysteine → N-((R)-4-Phosphopantothenoyl)-L-cysteine + CMP + H+ + Diphosphate  (cytosol)
   Genes: YP_001004456.2

84. Phosphopantothenoylcysteine decarboxylase (PPCDC), EC 4.1.1.36
   N-((R)-4-Phosphopantothenoyl)-L-cysteine + H+ → CO2 + Pantetheine 4'-phosphate  (cytosol)
   Genes: YP_001004456.2

85. Pantetheine-phosphate adenylyltransferase (PTPATi), EC 2.7.7.3
   ATP + H+ + Pantetheine 4'-phosphate → Dephospho-CoA + Diphosphate  (cytosol)
   Genes: YP_001004461.1

86. Dephospho-CoA kinase (DPCOAK), EC 2.7.1.24
   ATP + Dephospho-CoA → ADP + CoA + H+  (cytosol)
   Genes: YP_001005034.1

87. L-aspartate oxidase (ASPO3)
   L-Aspartate + Ubiquinone-8 → H+ + Iminoaspartate + Ubiquinol-8  (cytosol)
   Genes: YP_001005342.1

88. L-aspartate oxidase (ASPO5), EC 1.5.99
   L-Aspartate + Fumarate → H+ + Iminoaspartate + Succinate  (cytosol)
   Genes: YP_001005342.1

89. L-aspartate oxidase (ASPO6), EC 1.4.3.16
   L-Aspartate + O2 → H+ + Hydrogen peroxide + Iminoaspartate  (cytosol)
   Genes: YP_001005342.1

90. Biotin synthase (ala-L producing) (BTS2)
   L-Cysteine + Dethiobiotin → L-Alanine + Biotin + 2 H+  (cytosol)
   Genes: YP_001007095.1

91. Biotin synthase (BTS3r), EC 2.8.1.6
   Dethiobiotin + 2 Sulfur ⇌ Biotin + Hydrogen sulfide  (cytosol)

92. Biotin synthase (BTS4), EC 2.8.1.6
   S-Adenosyl-L-methionine + Dethiobiotin + Sulfur → Biotin + 5'-Deoxyadenosine + H+ + L-Methionine  (cytosol)
   Genes: YP_001007095.1

93. Cobinamide adenyltransferase (CBIAT), EC 2.5.1.17
   ATP + Cobinamide + H+ ⇌ Adenosyl cobinamide + Inorganic triphosphate  (cytosol)
   Genes: YP_001006443.1 or YP_001008177.1

94. Cob(I)alamin adenosyltransferase (CBLAT), EC 2.5.1.17
   ATP + Cob(I)alamin + H+ ⇌ Adenosylcobalamin + Inorganic triphosphate  (cytosol)
   Genes: YP_001006443.1 or YP_001008177.1

95. Cobinamide adenyltransferase (CBIAT_DELETE)
   ATP + Cobinamide + H2O → Adenosyl cobinamide + Phosphate + Diphosphate  (cytosol)
   Genes: YP_001008177.1

96. Cob(I)alamin adenosyltransferase (CBLAT_DELETE), EC 2.5.1.17
   ATP + Cob(I)alamin + H2O → Adenosylcobalamin + Phosphate + Diphosphate  (cytosol)
   Genes: YP_001008177.1

97. Chorismate pyruvate lyase (CHRPL), EC 4.1.3.40
   Chorismate → 4-Hydroxybenzoate + Pyruvate  (cytosol)
   Genes: YP_001008007.1

98. Cyclic pyranopterin monophosphate synthase (CPMPS), EC 4.1.99.18
   GTP + H2O → Cyclic pyranopterin monophosphate + Diphosphate  (cytosol)
   Genes: YP_001007086.1 and YP_001007087.1

99. Molybdopterin synthase (MPTS)
   Cyclic pyranopterin monophosphate + Cu2+ + 2 MoaD Protein with thiocarboxylate → 5 H+ + 2 MoaD Protein with carboxylate + Molybdopterin  (cytosol)
   Genes: YP_001007084.1 and YP_001007085.1

100. Molybdopterin synthase sulfurylase (MPTSS)
   ATP + H+ + MoaD Protein with carboxylate → MoaD Protein with bound AMP + Diphosphate  (cytosol)
   Genes: YP_001007018.1

101. MoaD sulfuration (nadh, assumed) (MOADSUx)
   IscS with bound sulfur + MoaD Protein with bound AMP + NADH → AMP + IscS sulfur acceptor protein + MoaD Protein with thiocarboxylate + NAD+  (cytosol)
   Genes: YP_001005389.1 and YP_001007085.1

102. ISC Cysteine desulfuration (ICYSDS)
   L-Cysteine + IscS sulfur acceptor protein → L-Alanine + IscS with bound sulfur  (cytosol)
   Genes: YP_001005389.1

103. ISC [2Fe-2S] regeneration (I2FE2SR)
   [2Fe-1S] desulfurated iron-sulfur cluster + IscS with bound sulfur + IscU scaffold protein → 4 H+ + IscS sulfur acceptor protein + IscU with bound [2Fe-2S] cluster  (cytosol)
   Genes: YP_001005389.1 and YP_001005390.1

104. ISC [2Fe-2S] Synthesis II (I2FE2SS2)
   FADH2 + 2 Fe2+ + 2 IscS with bound sulfur + IscU with bound [2Fe-2S] cluster → FAD + 6 H+ + 2 IscS sulfur acceptor protein + IscU with two bound [2Fe-2S] clusters  (cytosol)
   Genes: YP_001004578.1 and YP_001005389.1 and YP_001005390.1

105. ISC [4Fe-4S] Reduction (I4FE4SR)
   FADH2 + 2 H+ + IscU with two bound [2Fe-2S] clusters → FAD + IscU with bound [4Fe-4S] cluster  (cytosol)
   Genes: YP_001005390.1

106. ISC [4Fe-4S] Transfer (I4FE4ST)
   4 H+ + IscU with bound [4Fe-4S] cluster → [4Fe-4S] iron-sulfur cluster + IscU scaffold protein  (cytosol)
   Genes: YP_001005390.1 and YP_001005391.1

107. Lipoate synthase (LIPOS)
   [4Fe-4S] iron-sulfur cluster + 2 S-Adenosyl-L-methionine + H+ + NAD+ + Octanoate (protein bound) → [2Fe-2S] iron-sulfur cluster + 2 5'-Deoxyadenosine + 2 Fe2+ + Lipoate (protein bound) + 2 L-Methionine + NADH  (cytosol)
   Genes: YP_001007197.1

108. Biotin synthase (BTS5)
   [2Fe-2S] iron-sulfur cluster + S-Adenosyl-L-methionine + Dethiobiotin → [2Fe-1S] desulfurated iron-sulfur cluster + Biotin + 5'-Deoxyadenosine + H+ + L-Methionine  (cytosol)
   Genes: YP_001007095.1

109. SUF [2Fe-2S] regeneration (S2FE2SR)
   [2Fe-1S] desulfurated iron-sulfur cluster + ATP + H2O + SufBCD scaffold complex + SufSE with bound sulfur → ADP + 5 H+ + Phosphate + SufBCD with bound [2Fe-2S] cluster + SufSE sulfur acceptor complex  (cytosol)
   Genes: YP_001006407.1 and YP_001006408.1 and YP_001006409.2 and YP_001006410.1 and YP_001006411.1

110. SUF [2Fe-2S] Synthesis II (S2FE2SS2)
   ATP + FADH2 + 2 Fe2+ + H2O + SufBCD with bound [2Fe-2S] cluster + 2 SufSE with bound sulfur → ADP + FAD + 7 H+ + Phosphate + SufBCD with two bound [2Fe-2S] clusters + 2 SufSE sulfur acceptor complex  (cytosol)
   Genes: YP_001004578.1 and YP_001006407.1 and YP_001006408.1 and YP_001006409.2 and YP_001006410.1 and YP_001006411.1

111. SUF [4Fe-4S] Reduction (S4FE4SR)
   FADH2 + 2 H+ + SufBCD with two bound [2Fe-2S] clusters → FAD + SufBCD with bound [4Fe-4S] cluster  (cytosol)
   Genes: YP_001006409.2 and YP_001006410.1 and YP_001006411.1

112. SUF [4Fe-4S] Transfer (S4FE4ST)
   4 H+ + SufBCD with bound [4Fe-4S] cluster → [4Fe-4S] iron-sulfur cluster + SufBCD scaffold complex  (cytosol)
   Genes: YP_001006409.2 and YP_001006410.1 and YP_001006411.1 and YP_001006412.1

113. SUF Cysteine desulfuration (SCYSDS)
   L-Cysteine + SufSE sulfur acceptor complex → L-Alanine + SufSE with bound sulfur  (cytosol)
   Genes: YP_001006407.1 and YP_001006408.1

114. SUF [2Fe-2S] Transfer (S2FE2ST)
   4 H+ + SufBCD with bound [2Fe-2S] cluster → [2Fe-2S] iron-sulfur cluster + SufBCD scaffold complex  (cytosol)
   Genes: YP_001006409.2 and YP_001006410.1 and YP_001006411.1 and YP_001006412.1

115. ISC [2Fe-2S] Transfer (I2FE2ST)
   4 H+ + IscU with bound [2Fe-2S] cluster → [2Fe-2S] iron-sulfur cluster + IscU scaffold protein  (cytosol)
   Genes: YP_001005390.1 and YP_001005391.1

116. Molybdopterin adenylyltransferase (MPTAT), EC 2.7.7.75
   ATP + H+ + Molybdopterin → Adenylated molybdopterin + Diphosphate  (cytosol)
   Genes: YP_001004959.1

117. Bis-molybdenum cofactor synthase (BMOCOS)
   Molybdenum cofactor + Adenylated molybdopterin → AMP + Bis-molybdenum cofactor + Cu2+  (cytosol)
   Genes: YP_001007017.1

118. Bis-molybdopterin guanine dinucleotide synthase (single GDP) (BMOGDS1)
   Bis-molybdenum cofactor + GTP + H+ → Bis-molybdopterin mono-guanine dinucleotide + Diphosphate  (cytosol)
   Genes: YP_001004414.1 or (YP_001004413.1 and YP_001004414.1)

119. Bis-molybdopterin guanine dinucleotide synthase (BMOGDS2)
   Bis-molybdopterin mono-guanine dinucleotide + GTP + H+ → Bis-molybdopterin guanine dinucleotide + Diphosphate  (cytosol)
   Genes: YP_001004414.1 or (YP_001004413.1 and YP_001004414.1)

120. Molybdenum cofactor synthase (MOCOS)
   2 H+ + Molybdate + Adenylated molybdopterin → AMP + Cu2+ + H2O + Molybdenum cofactor  (cytosol)
   Genes: YP_001007017.1

121. 3,4-Dihydroxy-2-butanone-4-phosphate synthase (DB4PS), EC 4.1.99.12
   D-Ribulose 5-phosphate → 3,4-dihydroxy-2-butanone 4-phosphate + Formate + H+  (cytosol)
   Genes: YP_001007825.1

122. Riboflavin synthase (RBFSa), EC 2.5.1.78
   4-(1-D-Ribitylamino)-5-aminouracil + 3,4-dihydroxy-2-butanone 4-phosphate → 6,7-Dimethyl-8-(1-D-ribityl)lumazine + 2 H2O + Phosphate  (cytosol)
   Genes: YP_001006402.1

123. Riboflavin synthase (RBFSb), EC 2.5.1.9
   2 6,7-Dimethyl-8-(1-D-ribityl)lumazine → 4-(1-D-Ribitylamino)-5-aminouracil + Riboflavin  (cytosol)
   Genes: YP_001007341.1

124. Flavin reductase (FLVR), EC 1.5.1.41
   H+ + NADPH + Riboflavin → NADP+ + Reduced riboflavin  (cytosol)
   Genes: YP_001004651.1 or (YP_001005099.1 and YP_001005100.1)

125. Flavin reductase (NAD) (FLVRx), EC 1.5.1.41
   H+ + NADH + Riboflavin → NAD+ + Reduced riboflavin  (cytosol)
   Genes: YP_001004651.1

126. Riboflavin kinase (RBFK), EC 2.7.1.26
   ATP + Riboflavin → ADP + FMN + H+  (cytosol)
   Genes: YP_001004968.1

127. FMN adenylyltransferase (FMNAT), EC 2.7.7.2
   ATP + FMN + H+ → FAD + Diphosphate  (cytosol)
   Genes: YP_001004968.1

128. FMN reductase (FMNRx), EC 1.5.1.42
   FMN + H+ + NADH → Reduced FMN + NAD+  (cytosol)
   Genes: YP_001004651.1 or YP_001006392.1

129. FMN reductase (FMNRx2), EC 1.5.1.39
   FMN + H+ + NADPH → Reduced FMN + NADP+  (cytosol)
   Genes: YP_001004651.1 or (YP_001005099.1 and YP_001005100.1)

130. 2,3-dihydroxybenzoylserine hydrolase (DHBSH)
   2,3-dihydroxybenzoylserine + H2O → 2,3-Dihydroxybenzoate + L-Serine  (cytosol)

131. 2,3-dihydroxybenzoate adenylate synthase (DHBS), EC 2.7.7.58
   2,3-Dihydroxybenzoate + ATP + H+ → (2,3-Dihydroxybenzoyl)adenylate + Diphosphate  (cytosol)
   Genes: YP_001006819.1

132. Enterochelin synthase (ENTCS)
   3 (2,3-Dihydroxybenzoyl)adenylate + 3 L-seryl-AMP → 6 AMP + Enterochelin + 9 H+  (cytosol)
   Genes: YP_001006834.1

133. (L-seryl)adenylate synthase (SERASr)
   ATP + H+ + L-Serine ⇌ Diphosphate + L-seryl-AMP  (cytosol)

134. 1-Deoxy-D-xylulose kinase (DXYLK), EC 2.7.1
   ATP + 1-deoxy-D-xylulose → ADP + 1-deoxy-D-xylulose 5-phosphate + H+  (cytosol)
   Genes: YP_001008259.1

135. Erythrose 4-phosphate dehydrogenase (E4PD), EC 1.2.1.72
   D-Erythrose 4-phosphate + H2O + NAD+ ⇌ 4-Phospho-D-erythronate + 2 H+ + NADH  (cytosol)
   Genes: YP_001006493.1 or YP_001007581.1

136. Erythronate 4-phosphate (4per) dehydrogenase (PERD), EC 1.1.1.290
   4-Phospho-D-erythronate + NAD+ ⇌ H+ + NADH + 2-Oxo-3-hydroxy-4-phosphobutanoate  (cytosol)
   Genes: YP_001005628.1

137. FAD reductase (FADRx), EC 1.5.1.45
   FAD + H+ + NADH → FADH2 + NAD+  (cytosol)
   Genes: YP_001004651.1 or YP_001007758.1

138. Fe(III) reduction (FE3Ri)
   FADH2 + 2 Fe3+ → FAD + 2 Fe2+ + 2 H+  (cytosol)
   Genes: YP_001004651.1

139. GDP diphosphokinase (GDPDPK), EC 2.7.6.5
   ATP + GDP → AMP + H+ + Guanosine 3',5'-bis(diphosphate)  (cytosol)
   Genes: YP_001004441.1 or YP_001005088.1

140. Guanosine-3',5'-bis(diphosphate) 3'-diphosphatase (PPGPPDP), EC 3.1.7.2
   H2O + Guanosine 3',5'-bis(diphosphate) → GDP + Diphosphate  (cytosol)
   Genes: YP_001004441.1

141. Glutathione hydralase (periplasmic) (GTHRDHpp), EC 3.4.19, 3.4.19.13
   Reduced glutathione + H2O → Cys-Gly + L-Glutamate  (periplasm)
   Genes: YP_001007353.1

142. GTP cyclohydrolase I (GTPCI), EC 3.5.4.16
   GTP + H2O → 2-Amino-4-hydroxy-6-(erythro-1,2,3-trihydroxypropyl)dihydropteridine triphosphate + Formate + H+  (cytosol)
   Genes: YP_001007007.1

143. Dihydroneopterin triphosphate pyrophosphatase (DNTPPA), EC 3.6.1.67
   2-Amino-4-hydroxy-6-(erythro-1,2,3-trihydroxypropyl)dihydropteridine triphosphate + H2O → Dihydroneopterin monophosphate + H+ + Diphosphate  (cytosol)
   Genes: YP_001004592.1 or YP_001005031.1 or YP_001006615.1 or YP_001007493.1

144. Dihydroneopterin monophosphate dephosphorylase (DNMPPA), EC 3.6.1.-
   Dihydroneopterin monophosphate + H2O → Dihydroneopterin + Phosphate  (cytosol)
   Genes: YP_001004592.1 or YP_001005754.1 or YP_001006313.1 or YP_001007493.1 or YP_001007632.1

145. Dihydroneopterin aldolase reversible (DHNPA2r), EC 4.1.2.25
   Dihydroneopterin ⇌ 6-hydroxymethyl dihydropterin + Glycolaldehyde  (cytosol)
   Genes: YP_001007834.1

146. 6-hydroxymethyl-dihydropterin pyrophosphokinase (HPPK2), EC 2.7.6.3
   6-hydroxymethyl dihydropterin + ATP → 6-hydroxymethyl-dihydropterin pyrophosphate + AMP + H+  (cytosol)
   Genes: YP_001005066.1

147. GTP cyclohydrolase II (25drapp) (GTPCII2), EC 3.5.4.25
   GTP + 3 H2O → 2,5-Diamino-6-(ribosylamino)-4-(3H)-pyrimidinone 5'-phosphate + Formate + 2 H+ + Diphosphate  (cytosol)
   Genes: YP_001006218.1

148. Diaminohydroxyphosphoribosylaminopryrimidine deaminase (25drapp) (DHPPDA2), EC 3.5.4.26
   2,5-Diamino-6-(ribosylamino)-4-(3H)-pyrimidinone 5'-phosphate + H+ + H2O → 5-Amino-6-(5'-phosphoribosylamino)uracil + Ammonium  (cytosol)
   Genes: YP_001007342.1

149. 5-amino-6-(5-phosphoribosylamino)uracil reductase (APRAUR), EC 1.1.1.193
   5-Amino-6-(5'-phosphoribosylamino)uracil + H+ + NADPH → 5-Amino-6-(5'-phosphoribitylamino)uracil + NADP+  (cytosol)
   Genes: YP_001007342.1

150. Pyrimidine phosphatase (PMDPHT), EC 3.1.3.-
   5-Amino-6-(5'-phosphoribitylamino)uracil + H2O → 4-(1-D-Ribitylamino)-5-aminouracil + Phosphate  (cytosol)
   Genes: YP_001008024.1

151. GTP diphosphokinase (GTPDPK), EC 2.7.6.5
   ATP + GTP → AMP + Guanosine 3'-diphosphate 5'-triphosphate + H+  (cytosol)
   Genes: YP_001005088.1

152. Guanosine 3'-diphosphate 5'-triphosphate 3'-diphosphatase (GDPTPDP), EC 3.1.7.2
   Guanosine 3'-diphosphate 5'-triphosphate + H2O → GTP + Diphosphate  (cytosol)
   Genes: YP_001004441.1

153. Guanosine-5'-triphosphate,3'-diphosphate diphosphatase (GTPDPDP), EC 3.6.1.40
   Guanosine 3'-diphosphate 5'-triphosphate + H2O → H+ + Phosphate + Guanosine 3',5'-bis(diphosphate)  (cytosol)
   Genes: YP_001004556.1 or YP_001005448.1

154. Hydroxyethylthiazole kinase (HETZK), EC 2.7.1.50
   4-Methyl-5-(2-hydroxyethyl)-thiazole + ATP → 4-Methyl-5-(2-phosphoethyl)-thiazole + ADP + H+  (cytosol)
   Genes: YP_001007758.1

155. Hydroxymethylpyrimidine kinase (ATP) (HMPK1), EC 2.7.1.49
   4-Amino-5-hydroxymethyl-2-methylpyrimidine + ATP → 4-Amino-2-methyl-5-phosphomethylpyrimidine + ADP + H+  (cytosol)
   Genes: YP_001005420.1 or YP_001005534.1 or YP_001006378.1

156. Isochorismate synthase (ICHORS), EC 5.4.4.2
   Chorismate ⇌ Isochorismate  (cytosol)
   Genes: YP_001005689.1

157. Lipoate-ATP adenylate transferase (LIPATPT), EC 2.7.7.63
   ATP + Lipoate → Lipoyl-AMP + Diphosphate  (cytosol)
   Genes: YP_001006424.1

158. Lipoyl-adenylate protein ligase (LIPAMPL)
   Lipoyl-AMP → AMP + Lipoate (protein bound)  (cytosol)
   Genes: YP_001006424.1

159. Lipoyl(octanoyl) transferase (LIPOCT)
   H+ + Octanoyl-ACP (n-C8:0ACP) → Acyl carrier protein + Octanoate (protein bound)  (cytosol)
   Genes: YP_001007196.1

160. 3-methyl-2-oxobutanoate hydroxymethyltransferase (MOHMT), EC 2.1.2.11
   3-Methyl-2-oxobutanoate + H2O + 5,10-Methylenetetrahydrofolate → 2-Dehydropantoate + 5,6,7,8-Tetrahydrofolate  (cytosol)
   Genes: YP_001005065.1

161. 2-dehydropantoate 2-reductase (DPR), EC 1.1.1.169
   2-Dehydropantoate + H+ + NADPH → NADP+ + (R)-Pantoate  (cytosol)
   Genes: YP_001004547.1 or YP_001006860.1 or YP_001007331.1

162. NAD diphosphatase (NADDP), EC 3.6.1.9
   H2O + NAD+ → AMP + 2 H+ + NMN  (cytosol)
   Genes: YP_001004677.1 or YP_001005536.1

163. Nicotinamide-nucleotide adenylyltransferase (NMNAT), EC 2.7.7.18
   ATP + H+ + NMN → NAD+ + Diphosphate  (cytosol)
   Genes: YP_001007188.1 or YP_001008369.1

164. NAD kinase (NADK), EC 2.7.1.23
   ATP + NAD+ → ADP + H+ + NADP+  (cytosol)
   Genes: YP_001005332.1

165. NAD nucleosidase (NADN), EC 3.5.1.-
   H2O + NAD+ → ADPribose + H+ + Nicotinamide  (cytosol)

166. Nicotinamidase (NNAM), EC 3.5.1.19
   H2O + Nicotinamide → Nicotinate + Ammonium  (cytosol)
   Genes: YP_001006490.1 or YP_001007751.1

167. Nicotinic acid mononucleotide pyrophosphorylase (NAMNPP), EC 6.3.4.21
   ATP + H2O + Nicotinate + 5-Phospho-alpha-D-ribose 1-diphosphate → ADP + Nicotinate D-ribonucleotide + Phosphate + Diphosphate  (cytosol)
   Genes: YP_001005859.1

168. NAD synthase (nh3) (NADS1), EC 6.3.1.5
   ATP + Deamino-NAD+ + Ammonium → AMP + H+ + NAD+ + Diphosphate  (cytosol)
   Genes: YP_001005372.1

169. Nmn hydrolysis (NMNR), EC 3.1.3.5
   H2O + NMN → Phosphate + N Ribosylnicotinamide C11H15N2O5  (extracellular space)
   Genes: YP_001005098.1

170. Octanoate non-lipoylated apo domain ligase (OCTNLL)
   ATP + H+ + Octanoate (n-C8:0) → AMP + Octanoate (protein bound) + Diphosphate  (cytosol)
   Genes: YP_001006424.1

171. Ribosylnicotinamide kinase (RNMK), EC 2.7.1.22
   ATP + N Ribosylnicotinamide C11H15N2O5 → ADP + H+ + NMN  (cytosol)
   Genes: YP_001005575.1

172. Thiamine kinase (TMK), EC 2.7.1.89
   ATP + Thiamin → ADP + H+ + Thiamin monophosphate  (cytosol)
   Genes: YP_001005990.2

Genes: YP_001006009.1, YP_001007307.1, YP_001004956.1, YP_001005083.1, YP_001005927.1, YP_001005928.1, YP_001006057.1, YP_001008103.1, YP_001005381.1, YP_001005802.1, YP_001004641.1, YP_001007370.1, YP_001004496.1, YP_001006257.1, YP_001004675.1, YP_001007342.1, YP_001005063.1, YP_001005342.1, YP_001007017.1, YP_001004414.1, YP_001004413.1, YP_001007095.1, YP_001006443.1, YP_001008177.1, YP_001006647.1, YP_001008007.1, YP_001007086.1, YP_001007087.1, YP_001004713.1, YP_001005494.1, YP_001007888.1, YP_001004421.1, YP_001007604.1, YP_001007825.1, YP_001006819.1, YP_001004979.1, YP_001005633.1, YP_001004497.1, YP_001005692.1, YP_001007124.1, YP_001007834.1, YP_001004799.1, YP_001007335.1, YP_001004972.1, YP_001005835.1, YP_001004592.1, YP_001005754.1, YP_001006313.1, YP_001007493.1, YP_001007632.1, YP_001005031.1, YP_001006615.1, YP_001005034.1, YP_001004547.1, YP_001006860.1, YP_001007331.1, YP_001007454.1, YP_001007336.1, YP_001008259.1, YP_001006493.1, YP_001007581.1, YP_001006834.1, YP_001004651.1, YP_001007758.1, YP_001007010.1, YP_001007270.1, YP_001005099.1, YP_001005100.1, YP_001004968.1, YP_001006392.1, YP_001005078.1, YP_001004441.1, YP_001005088.1, YP_001005176.1, YP_001006645.1, YP_001005068.2, YP_001005540.1, YP_001008198.1, YP_001007353.1, YP_001007593.1, YP_001007007.1, YP_001006218.1, YP_001004556.1, YP_001005448.1, YP_001008006.1, YP_001007327.1, YP_001004576.1, YP_001005420.1, YP_001005534.1, YP_001006378.1, YP_001005066.1, YP_001007171.1, YP_001005389.1, YP_001005390.1, YP_001004578.1, YP_001005391.1, YP_001005689.1, YP_001005645.1, YP_001006424.1, YP_001007196.1, YP_001007197.1, YP_001005405.1, YP_001007161.1, YP_001005111.1, YP_001005110.1, YP_001007085.1, YP_001005065.1, YP_001004959.1, YP_001007084.1, YP_001007018.1, YP_001004677.1, YP_001005536.1, YP_001005332.1, YP_001005372.1, YP_001005859.1, YP_001007188.1, YP_001008369.1, YP_001005098.1, YP_001006490.1, YP_001007751.1, YP_001005039.1, YP_001006831.1, YP_001004787.1, YP_001005832.1, YP_001004650.1, YP_001005637.1, YP_001004643.1, YP_001005690.1, YP_001005064.1, YP_001004747.1, YP_001006380.1, YP_001004983.1, YP_001005353.1, YP_001007098.1, YP_001005628.1, YP_001008024.1, YP_001004659.1, YP_001004648.1, YP_001004456.2, YP_001004656.1, YP_001006643.1, YP_001004461.1, YP_001004596.1, YP_001007117.1, YP_001006402.1, YP_001007341.1, YP_001005575.1, YP_001006407.1, YP_001006408.1, YP_001006409.2, YP_001006410.1, YP_001006411.1, YP_001006412.1, YP_001007011.1, YP_001005104.1, YP_001008113.1, YP_001005694.1, YP_001005693.1, YP_001004671.1, YP_001004672.1, YP_001004674.1, YP_001007332.1, YP_001007333.1, YP_001005990.2, YP_001007339.1, YP_001008366.1, YP_001007453.1, YP_001004574.1, YP_001004575.1, YP_001004678.1